One subsystem of Bacteroides_thetaiotaomicron_VPI_5482&Escherichia_coli_str_K_12_substr_MG1655 (Aruldoss-Immanuel/Community_model), a genome-scale metabolic model of Bacteroides thetaiotaomicron: 964 reactions and 72 genes (part 4 of 12).

185. Beta-galactosidase, mucin-type O-glycans, extracellular
   released mucin-type O-glycan No 36 + H2O => released mucin-type O-glycan No 157 + D-Galactose  (e org1)
   Genes: 226186.12.peg.289_org1 or 226186.12.peg.461_org1 or 226186.12.peg.773_org1 or 226186.12.peg.1000_org1 or 226186.12.peg.1009_org1 or 226186.12.peg.1010_org1 or 226186.12.peg.1013_org1 or 226186.12.peg.1664_org1 or 226186.12.peg.1815_org1 or (226186.12.peg.2254_org1 and 226186.12.peg.2255_org1) or 226186.12.peg.2721_org1 or 226186.12.peg.2969_org1 or 226186.12.peg.3019_org1 or 226186.12.peg.3153_org1 or 226186.12.peg.3177_org1 or 226186.12.peg.3241_org1 or 226186.12.peg.3359_org1 or 226186.12.peg.3360_org1 or 226186.12.peg.3407_org1 or 226186.12.peg.3577_org1 or 226186.12.peg.3714_org1 or 226186.12.peg.4112_org1 or 226186.12.peg.4218_org1 or 226186.12.peg.4219_org1 or 226186.12.peg.4223_org1 or 226186.12.peg.4227_org1 or 226186.12.peg.4248_org1 or 226186.12.peg.4312_org1 or 226186.12.peg.4748_org1 or 226186.12.peg.4765_org1

186. Alpha-galactosidase, mucin-type O-glycans, extracellular
   released mucin-type O-glycan No 157 + H2O => released mucin-type O-glycan No 145 + D-Galactose  (e org1)
   Genes: 226186.12.peg.2706_org1 or 226186.12.peg.2898_org1 or 226186.12.peg.3123_org1 or 226186.12.peg.3194_org1 or 226186.12.peg.3651_org1 or 226186.12.peg.4224_org1

187. Alpha-L-fucosidase, mucin-type O-glycans, extracellular
   released mucin-type O-glycan No 157 + H2O => released mucin-type O-glycan No 138 + L-fucose  (e org1)
   Genes: 226186.12.peg.1663_org1 or 226186.12.peg.1891_org1 or 226186.12.peg.2256_org1 or 226186.12.peg.3020_org1 or 226186.12.peg.3725_org1 or 226186.12.peg.3861_org1 or 226186.12.peg.4021_org1 or 226186.12.peg.4203_org1 or 226186.12.peg.4792_org1

188. Alpha-galactosidase, mucin-type O-glycans, extracellular
   released mucin-type O-glycan No 138 + H2O => released mucin-type O-glycan No 142 + D-Galactose  (e org1)
   Genes: 226186.12.peg.2706_org1 or 226186.12.peg.2898_org1 or 226186.12.peg.3123_org1 or 226186.12.peg.3194_org1 or 226186.12.peg.3651_org1 or 226186.12.peg.4224_org1

189. Alpha-L-fucosidase, mucin-type O-glycans, extracellular
   released mucin-type O-glycan No 138 + H2O => released mucin-type O-glycan No 159 + L-fucose  (e org1)
   Genes: 226186.12.peg.1663_org1 or 226186.12.peg.1891_org1 or 226186.12.peg.2256_org1 or 226186.12.peg.3020_org1 or 226186.12.peg.3725_org1 or 226186.12.peg.3861_org1 or 226186.12.peg.4021_org1 or 226186.12.peg.4203_org1 or 226186.12.peg.4792_org1

190. Alpha-galactosidase, mucin-type O-glycans, extracellular
   released mucin-type O-glycan No 159 + H2O => released mucin-type O-glycan No 148 + D-Galactose  (e org1)
   Genes: 226186.12.peg.2706_org1 or 226186.12.peg.2898_org1 or 226186.12.peg.3123_org1 or 226186.12.peg.3194_org1 or 226186.12.peg.3651_org1 or 226186.12.peg.4224_org1

191. Alpha-L-fucosidase, mucin-type O-glycans, extracellular
   released mucin-type O-glycan No 157 + H2O => released mucin-type O-glycan No 140 + L-fucose  (e org1)
   Genes: 226186.12.peg.1663_org1 or 226186.12.peg.1891_org1 or 226186.12.peg.2256_org1 or 226186.12.peg.3020_org1 or 226186.12.peg.3725_org1 or 226186.12.peg.3861_org1 or 226186.12.peg.4021_org1 or 226186.12.peg.4203_org1 or 226186.12.peg.4792_org1

192. Alpha-galactosidase, mucin-type O-glycans, extracellular
   released mucin-type O-glycan No 140 + H2O => released mucin-type O-glycan No 141 + D-Galactose  (e org1)
   Genes: 226186.12.peg.2706_org1 or 226186.12.peg.2898_org1 or 226186.12.peg.3123_org1 or 226186.12.peg.3194_org1 or 226186.12.peg.3651_org1 or 226186.12.peg.4224_org1

193. Alpha-L-fucosidase, mucin-type O-glycans, extracellular
   released mucin-type O-glycan No 140 + H2O => released mucin-type O-glycan No 159 + L-fucose  (e org1)
   Genes: 226186.12.peg.1663_org1 or 226186.12.peg.1891_org1 or 226186.12.peg.2256_org1 or 226186.12.peg.3020_org1 or 226186.12.peg.3725_org1 or 226186.12.peg.3861_org1 or 226186.12.peg.4021_org1 or 226186.12.peg.4203_org1 or 226186.12.peg.4792_org1

194. Beta-galactosidase, mucin-type O-glycans, extracellular
   released mucin-type O-glycan No 45 + H2O => released mucin-type O-glycan No 39 + D-Galactose  (e org1)
   Genes: 226186.12.peg.289_org1 or 226186.12.peg.461_org1 or 226186.12.peg.773_org1 or 226186.12.peg.1000_org1 or 226186.12.peg.1009_org1 or 226186.12.peg.1010_org1 or 226186.12.peg.1013_org1 or 226186.12.peg.1664_org1 or 226186.12.peg.1815_org1 or (226186.12.peg.2254_org1 and 226186.12.peg.2255_org1) or 226186.12.peg.2721_org1 or 226186.12.peg.2969_org1 or 226186.12.peg.3019_org1 or 226186.12.peg.3153_org1 or 226186.12.peg.3177_org1 or 226186.12.peg.3241_org1 or 226186.12.peg.3359_org1 or 226186.12.peg.3360_org1 or 226186.12.peg.3407_org1 or 226186.12.peg.3577_org1 or 226186.12.peg.3714_org1 or 226186.12.peg.4112_org1 or 226186.12.peg.4218_org1 or 226186.12.peg.4219_org1 or 226186.12.peg.4223_org1 or 226186.12.peg.4227_org1 or 226186.12.peg.4248_org1 or 226186.12.peg.4312_org1 or 226186.12.peg.4748_org1 or 226186.12.peg.4765_org1

195. Beta-N-acetylhexosaminidase, mucin-type O-glycans, extracellular
   released mucin-type O-glycan No 39 + H2O => N-acetyl-D-glucosamine + Beta-1,3-Galactose-N-acetylgalactosamine  (e org1)
   Genes: 226186.12.peg.191_org1 or 226186.12.peg.456_org1 or 226186.12.peg.459_org1 or 226186.12.peg.460_org1 or 226186.12.peg.507_org1 or 226186.12.peg.1068_org1 or 226186.12.peg.1659_org1 or 226186.12.peg.1665_org1 or 226186.12.peg.2501_org1 or 226186.12.peg.2517_org1 or 226186.12.peg.3240_org1 or 226186.12.peg.3657_org1 or 226186.12.peg.3930_org1 or 226186.12.peg.4413_org1 or 226186.12.peg.4472_org1 or 226186.12.peg.4761_org1

196. Beta-galactosidase, mucin-type O-glycans, extracellular
   mucin-type O-glycan No 21 + H2O => mucin-type O-glycan No 170 + D-Galactose  (e org1)
   Genes: 226186.12.peg.289_org1 or 226186.12.peg.461_org1 or 226186.12.peg.773_org1 or 226186.12.peg.1000_org1 or 226186.12.peg.1009_org1 or 226186.12.peg.1010_org1 or 226186.12.peg.1013_org1 or 226186.12.peg.1664_org1 or 226186.12.peg.1815_org1 or (226186.12.peg.2254_org1 and 226186.12.peg.2255_org1) or 226186.12.peg.2721_org1 or 226186.12.peg.2969_org1 or 226186.12.peg.3019_org1 or 226186.12.peg.3153_org1 or 226186.12.peg.3177_org1 or 226186.12.peg.3241_org1 or 226186.12.peg.3359_org1 or 226186.12.peg.3360_org1 or 226186.12.peg.3407_org1 or 226186.12.peg.3577_org1 or 226186.12.peg.3714_org1 or 226186.12.peg.4112_org1 or 226186.12.peg.4218_org1 or 226186.12.peg.4219_org1 or 226186.12.peg.4223_org1 or 226186.12.peg.4227_org1 or 226186.12.peg.4248_org1 or 226186.12.peg.4312_org1 or 226186.12.peg.4748_org1 or 226186.12.peg.4765_org1

197. Beta-N-acetylhexosaminidase, mucin-type O-glycans, extracellular
   mucin-type O-glycan No 170 + H2O => mucin-type O-glycan No 194 + N-acetyl-D-glucosamine  (e org1)
   Genes: 226186.12.peg.191_org1 or 226186.12.peg.456_org1 or 226186.12.peg.459_org1 or 226186.12.peg.460_org1 or 226186.12.peg.507_org1 or 226186.12.peg.1068_org1 or 226186.12.peg.1659_org1 or 226186.12.peg.1665_org1 or 226186.12.peg.2501_org1 or 226186.12.peg.2517_org1 or 226186.12.peg.3240_org1 or 226186.12.peg.3657_org1 or 226186.12.peg.3930_org1 or 226186.12.peg.4413_org1 or 226186.12.peg.4472_org1 or 226186.12.peg.4761_org1

198. Beta-galactosidase, mucin-type O-glycans, extracellular
   mucin-type O-glycan No 36 + H2O => mucin-type O-glycan No 157 + D-Galactose  (e org1)
   Genes: 226186.12.peg.289_org1 or 226186.12.peg.461_org1 or 226186.12.peg.773_org1 or 226186.12.peg.1000_org1 or 226186.12.peg.1009_org1 or 226186.12.peg.1010_org1 or 226186.12.peg.1013_org1 or 226186.12.peg.1664_org1 or 226186.12.peg.1815_org1 or (226186.12.peg.2254_org1 and 226186.12.peg.2255_org1) or 226186.12.peg.2721_org1 or 226186.12.peg.2969_org1 or 226186.12.peg.3019_org1 or 226186.12.peg.3153_org1 or 226186.12.peg.3177_org1 or 226186.12.peg.3241_org1 or 226186.12.peg.3359_org1 or 226186.12.peg.3360_org1 or 226186.12.peg.3407_org1 or 226186.12.peg.3577_org1 or 226186.12.peg.3714_org1 or 226186.12.peg.4112_org1 or 226186.12.peg.4218_org1 or 226186.12.peg.4219_org1 or 226186.12.peg.4223_org1 or 226186.12.peg.4227_org1 or 226186.12.peg.4248_org1 or 226186.12.peg.4312_org1 or 226186.12.peg.4748_org1 or 226186.12.peg.4765_org1

199. Alpha-galactosidase, mucin-type O-glycans, extracellular
   mucin-type O-glycan No 157 + H2O => mucin-type O-glycan No 145 + D-Galactose  (e org1)
   Genes: 226186.12.peg.2706_org1 or 226186.12.peg.2898_org1 or 226186.12.peg.3123_org1 or 226186.12.peg.3194_org1 or 226186.12.peg.3651_org1 or 226186.12.peg.4224_org1

200. Alpha-L-fucosidase, mucin-type O-glycans, extracellular
   mucin-type O-glycan No 157 + H2O => mucin-type O-glycan No 138 + L-fucose  (e org1)
   Genes: 226186.12.peg.1663_org1 or 226186.12.peg.1891_org1 or 226186.12.peg.2256_org1 or 226186.12.peg.3020_org1 or 226186.12.peg.3725_org1 or 226186.12.peg.3861_org1 or 226186.12.peg.4021_org1 or 226186.12.peg.4203_org1 or 226186.12.peg.4792_org1

201. Alpha-galactosidase, mucin-type O-glycans, extracellular
   mucin-type O-glycan No 138 + H2O => mucin-type O-glycan No 142 + D-Galactose  (e org1)
   Genes: 226186.12.peg.2706_org1 or 226186.12.peg.2898_org1 or 226186.12.peg.3123_org1 or 226186.12.peg.3194_org1 or 226186.12.peg.3651_org1 or 226186.12.peg.4224_org1

202. Alpha-L-fucosidase, mucin-type O-glycans, extracellular
   mucin-type O-glycan No 138 + H2O => mucin-type O-glycan No 159 + L-fucose  (e org1)
   Genes: 226186.12.peg.1663_org1 or 226186.12.peg.1891_org1 or 226186.12.peg.2256_org1 or 226186.12.peg.3020_org1 or 226186.12.peg.3725_org1 or 226186.12.peg.3861_org1 or 226186.12.peg.4021_org1 or 226186.12.peg.4203_org1 or 226186.12.peg.4792_org1

203. Alpha-galactosidase, mucin-type O-glycans, extracellular
   mucin-type O-glycan No 159 + H2O => mucin-type O-glycan No 148 + D-Galactose  (e org1)
   Genes: 226186.12.peg.2706_org1 or 226186.12.peg.2898_org1 or 226186.12.peg.3123_org1 or 226186.12.peg.3194_org1 or 226186.12.peg.3651_org1 or 226186.12.peg.4224_org1

204. Alpha-L-fucosidase, mucin-type O-glycans, extracellular
   mucin-type O-glycan No 157 + H2O => mucin-type O-glycan No 140 + L-fucose  (e org1)
   Genes: 226186.12.peg.1663_org1 or 226186.12.peg.1891_org1 or 226186.12.peg.2256_org1 or 226186.12.peg.3020_org1 or 226186.12.peg.3725_org1 or 226186.12.peg.3861_org1 or 226186.12.peg.4021_org1 or 226186.12.peg.4203_org1 or 226186.12.peg.4792_org1

205. Alpha-galactosidase, mucin-type O-glycans, extracellular
   mucin-type O-glycan No 140 + H2O => mucin-type O-glycan No 141 + D-Galactose  (e org1)
   Genes: 226186.12.peg.2706_org1 or 226186.12.peg.2898_org1 or 226186.12.peg.3123_org1 or 226186.12.peg.3194_org1 or 226186.12.peg.3651_org1 or 226186.12.peg.4224_org1

206. Alpha-L-fucosidase, mucin-type O-glycans, extracellular
   mucin-type O-glycan No 140 + H2O => mucin-type O-glycan No 159 + L-fucose  (e org1)
   Genes: 226186.12.peg.1663_org1 or 226186.12.peg.1891_org1 or 226186.12.peg.2256_org1 or 226186.12.peg.3020_org1 or 226186.12.peg.3725_org1 or 226186.12.peg.3861_org1 or 226186.12.peg.4021_org1 or 226186.12.peg.4203_org1 or 226186.12.peg.4792_org1

207. Beta-galactosidase, mucin-type O-glycans, extracellular
   mucin-type O-glycan No 45 + H2O => mucin-type O-glycan No 39 + D-Galactose  (e org1)
   Genes: 226186.12.peg.289_org1 or 226186.12.peg.461_org1 or 226186.12.peg.773_org1 or 226186.12.peg.1000_org1 or 226186.12.peg.1009_org1 or 226186.12.peg.1010_org1 or 226186.12.peg.1013_org1 or 226186.12.peg.1664_org1 or 226186.12.peg.1815_org1 or (226186.12.peg.2254_org1 and 226186.12.peg.2255_org1) or 226186.12.peg.2721_org1 or 226186.12.peg.2969_org1 or 226186.12.peg.3019_org1 or 226186.12.peg.3153_org1 or 226186.12.peg.3177_org1 or 226186.12.peg.3241_org1 or 226186.12.peg.3359_org1 or 226186.12.peg.3360_org1 or 226186.12.peg.3407_org1 or 226186.12.peg.3577_org1 or 226186.12.peg.3714_org1 or 226186.12.peg.4112_org1 or 226186.12.peg.4218_org1 or 226186.12.peg.4219_org1 or 226186.12.peg.4223_org1 or 226186.12.peg.4227_org1 or 226186.12.peg.4248_org1 or 226186.12.peg.4312_org1 or 226186.12.peg.4748_org1 or 226186.12.peg.4765_org1

208. Beta-N-acetylhexosaminidase, mucin-type O-glycans, extracellular
   mucin-type O-glycan No 39 + H2O => T antigen (core 1) + N-acetyl-D-glucosamine  (e org1)
   Genes: 226186.12.peg.191_org1 or 226186.12.peg.456_org1 or 226186.12.peg.459_org1 or 226186.12.peg.460_org1 or 226186.12.peg.507_org1 or 226186.12.peg.1068_org1 or 226186.12.peg.1659_org1 or 226186.12.peg.1665_org1 or 226186.12.peg.2501_org1 or 226186.12.peg.2517_org1 or 226186.12.peg.3240_org1 or 226186.12.peg.3657_org1 or 226186.12.peg.3930_org1 or 226186.12.peg.4413_org1 or 226186.12.peg.4472_org1 or 226186.12.peg.4761_org1

209. Beta-N-acetylhexosaminidase, mucin-type O-glycans, extracellular
   mucin-type O-glycan No 40 + H2O => mucin-type O-glycan No 30 + N-acetyl-D-glucosamine  (e org1)
   Genes: 226186.12.peg.191_org1 or 226186.12.peg.456_org1 or 226186.12.peg.459_org1 or 226186.12.peg.460_org1 or 226186.12.peg.507_org1 or 226186.12.peg.1068_org1 or 226186.12.peg.1659_org1 or 226186.12.peg.1665_org1 or 226186.12.peg.2501_org1 or 226186.12.peg.2517_org1 or 226186.12.peg.3240_org1 or 226186.12.peg.3657_org1 or 226186.12.peg.3930_org1 or 226186.12.peg.4413_org1 or 226186.12.peg.4472_org1 or 226186.12.peg.4761_org1

210. Beta-N-acetylhexosaminidase, mucin-type O-glycans, extracellular
   mucin-type O-glycan No 41 + H2O => mucin-type O-glycan No 84 + N-acetyl-D-glucosamine  (e org1)
   Genes: 226186.12.peg.191_org1 or 226186.12.peg.456_org1 or 226186.12.peg.459_org1 or 226186.12.peg.460_org1 or 226186.12.peg.507_org1 or 226186.12.peg.1068_org1 or 226186.12.peg.1659_org1 or 226186.12.peg.1665_org1 or 226186.12.peg.2501_org1 or 226186.12.peg.2517_org1 or 226186.12.peg.3240_org1 or 226186.12.peg.3657_org1 or 226186.12.peg.3930_org1 or 226186.12.peg.4413_org1 or 226186.12.peg.4472_org1 or 226186.12.peg.4761_org1

211. Beta-galactosidase, mucin-type O-glycans, extracellular
   mucin-type O-glycan No 84 + H2O => mucin-type O-glycan No 29 + D-Galactose  (e org1)
   Genes: 226186.12.peg.289_org1 or 226186.12.peg.461_org1 or 226186.12.peg.773_org1 or 226186.12.peg.1000_org1 or 226186.12.peg.1009_org1 or 226186.12.peg.1010_org1 or 226186.12.peg.1013_org1 or 226186.12.peg.1664_org1 or 226186.12.peg.1815_org1 or (226186.12.peg.2254_org1 and 226186.12.peg.2255_org1) or 226186.12.peg.2721_org1 or 226186.12.peg.2969_org1 or 226186.12.peg.3019_org1 or 226186.12.peg.3153_org1 or 226186.12.peg.3177_org1 or 226186.12.peg.3241_org1 or 226186.12.peg.3359_org1 or 226186.12.peg.3360_org1 or 226186.12.peg.3407_org1 or 226186.12.peg.3577_org1 or 226186.12.peg.3714_org1 or 226186.12.peg.4112_org1 or 226186.12.peg.4218_org1 or 226186.12.peg.4219_org1 or 226186.12.peg.4223_org1 or 226186.12.peg.4227_org1 or 226186.12.peg.4248_org1 or 226186.12.peg.4312_org1 or 226186.12.peg.4748_org1 or 226186.12.peg.4765_org1

212. Beta-N-acetylhexosaminidase, mucin-type O-glycans, extracellular
   mucin-type O-glycan No 29 + H2O => mucin-type O-glycan No 24 + N-acetyl-D-glucosamine  (e org1)
   Genes: 226186.12.peg.191_org1 or 226186.12.peg.456_org1 or 226186.12.peg.459_org1 or 226186.12.peg.460_org1 or 226186.12.peg.507_org1 or 226186.12.peg.1068_org1 or 226186.12.peg.1659_org1 or 226186.12.peg.1665_org1 or 226186.12.peg.2501_org1 or 226186.12.peg.2517_org1 or 226186.12.peg.3240_org1 or 226186.12.peg.3657_org1 or 226186.12.peg.3930_org1 or 226186.12.peg.4413_org1 or 226186.12.peg.4472_org1 or 226186.12.peg.4761_org1

213. Alpha-L-fucosidase, mucin-type O-glycans, extracellular
   mucin-type O-glycan No 24 + H2O => mucin-type O-glycan No 73 + L-fucose  (e org1)
   Genes: 226186.12.peg.1663_org1 or 226186.12.peg.1891_org1 or 226186.12.peg.2256_org1 or 226186.12.peg.3020_org1 or 226186.12.peg.3725_org1 or 226186.12.peg.3861_org1 or 226186.12.peg.4021_org1 or 226186.12.peg.4203_org1 or 226186.12.peg.4792_org1

214. Alpha-L-fucosidase, mucin-type O-glycans, extracellular
   mucin-type O-glycan No 29 + H2O => mucin-type O-glycan No 72 + L-fucose  (e org1)
   Genes: 226186.12.peg.1663_org1 or 226186.12.peg.1891_org1 or 226186.12.peg.2256_org1 or 226186.12.peg.3020_org1 or 226186.12.peg.3725_org1 or 226186.12.peg.3861_org1 or 226186.12.peg.4021_org1 or 226186.12.peg.4203_org1 or 226186.12.peg.4792_org1

215. Beta-N-acetylhexosaminidase, mucin-type O-glycans, extracellular
   mucin-type O-glycan No 72 + H2O => mucin-type O-glycan No 73 + N-acetyl-D-glucosamine  (e org1)
   Genes: 226186.12.peg.191_org1 or 226186.12.peg.456_org1 or 226186.12.peg.459_org1 or 226186.12.peg.460_org1 or 226186.12.peg.507_org1 or 226186.12.peg.1068_org1 or 226186.12.peg.1659_org1 or 226186.12.peg.1665_org1 or 226186.12.peg.2501_org1 or 226186.12.peg.2517_org1 or 226186.12.peg.3240_org1 or 226186.12.peg.3657_org1 or 226186.12.peg.3930_org1 or 226186.12.peg.4413_org1 or 226186.12.peg.4472_org1 or 226186.12.peg.4761_org1

216. Alpha-L-fucosidase, mucin-type O-glycans, extracellular
   mucin-type O-glycan No 84 + H2O => mucin-type O-glycan No 109 + L-fucose  (e org1)
   Genes: 226186.12.peg.1663_org1 or 226186.12.peg.1891_org1 or 226186.12.peg.2256_org1 or 226186.12.peg.3020_org1 or 226186.12.peg.3725_org1 or 226186.12.peg.3861_org1 or 226186.12.peg.4021_org1 or 226186.12.peg.4203_org1 or 226186.12.peg.4792_org1

217. Beta-galactosidase, mucin-type O-glycans, extracellular
   mucin-type O-glycan No 109 + H2O => mucin-type O-glycan No 72 + D-Galactose  (e org1)
   Genes: 226186.12.peg.289_org1 or 226186.12.peg.461_org1 or 226186.12.peg.773_org1 or 226186.12.peg.1000_org1 or 226186.12.peg.1009_org1 or 226186.12.peg.1010_org1 or 226186.12.peg.1013_org1 or 226186.12.peg.1664_org1 or 226186.12.peg.1815_org1 or (226186.12.peg.2254_org1 and 226186.12.peg.2255_org1) or 226186.12.peg.2721_org1 or 226186.12.peg.2969_org1 or 226186.12.peg.3019_org1 or 226186.12.peg.3153_org1 or 226186.12.peg.3177_org1 or 226186.12.peg.3241_org1 or 226186.12.peg.3359_org1 or 226186.12.peg.3360_org1 or 226186.12.peg.3407_org1 or 226186.12.peg.3577_org1 or 226186.12.peg.3714_org1 or 226186.12.peg.4112_org1 or 226186.12.peg.4218_org1 or 226186.12.peg.4219_org1 or 226186.12.peg.4223_org1 or 226186.12.peg.4227_org1 or 226186.12.peg.4248_org1 or 226186.12.peg.4312_org1 or 226186.12.peg.4748_org1 or 226186.12.peg.4765_org1

218. Beta-N-acetylhexosaminidase, mucin-type O-glycans, extracellular
   GlcNAc-alpha-1,4-Core 2 + H2O => N-acetyl-D-glucosamine + GlcNAc-alpha-1,4-Core 1  (e org1)
   Genes: 226186.12.peg.191_org1 or 226186.12.peg.456_org1 or 226186.12.peg.459_org1 or 226186.12.peg.460_org1 or 226186.12.peg.507_org1 or 226186.12.peg.1068_org1 or 226186.12.peg.1659_org1 or 226186.12.peg.1665_org1 or 226186.12.peg.2501_org1 or 226186.12.peg.2517_org1 or 226186.12.peg.3240_org1 or 226186.12.peg.3657_org1 or 226186.12.peg.3930_org1 or 226186.12.peg.4413_org1 or 226186.12.peg.4472_org1 or 226186.12.peg.4761_org1

219. Beta-N-acetylhexosaminidase, mucin-type O-glycans, extracellular
   released mucin-type O-glycan No 40 + H2O => released mucin-type O-glycan No 30 + N-acetyl-D-glucosamine  (e org1)
   Genes: 226186.12.peg.191_org1 or 226186.12.peg.456_org1 or 226186.12.peg.459_org1 or 226186.12.peg.460_org1 or 226186.12.peg.507_org1 or 226186.12.peg.1068_org1 or 226186.12.peg.1659_org1 or 226186.12.peg.1665_org1 or 226186.12.peg.2501_org1 or 226186.12.peg.2517_org1 or 226186.12.peg.3240_org1 or 226186.12.peg.3657_org1 or 226186.12.peg.3930_org1 or 226186.12.peg.4413_org1 or 226186.12.peg.4472_org1 or 226186.12.peg.4761_org1

220. Beta-N-acetylhexosaminidase, mucin-type O-glycans, extracellular
   released mucin-type O-glycan No 41 + H2O => released mucin-type O-glycan No 84 + N-acetyl-D-glucosamine  (e org1)
   Genes: 226186.12.peg.191_org1 or 226186.12.peg.456_org1 or 226186.12.peg.459_org1 or 226186.12.peg.460_org1 or 226186.12.peg.507_org1 or 226186.12.peg.1068_org1 or 226186.12.peg.1659_org1 or 226186.12.peg.1665_org1 or 226186.12.peg.2501_org1 or 226186.12.peg.2517_org1 or 226186.12.peg.3240_org1 or 226186.12.peg.3657_org1 or 226186.12.peg.3930_org1 or 226186.12.peg.4413_org1 or 226186.12.peg.4472_org1 or 226186.12.peg.4761_org1

221. Beta-galactosidase, mucin-type O-glycans, extracellular
   released mucin-type O-glycan No 84 + H2O => released mucin-type O-glycan No 29 + D-Galactose  (e org1)
   Genes: 226186.12.peg.289_org1 or 226186.12.peg.461_org1 or 226186.12.peg.773_org1 or 226186.12.peg.1000_org1 or 226186.12.peg.1009_org1 or 226186.12.peg.1010_org1 or 226186.12.peg.1013_org1 or 226186.12.peg.1664_org1 or 226186.12.peg.1815_org1 or (226186.12.peg.2254_org1 and 226186.12.peg.2255_org1) or 226186.12.peg.2721_org1 or 226186.12.peg.2969_org1 or 226186.12.peg.3019_org1 or 226186.12.peg.3153_org1 or 226186.12.peg.3177_org1 or 226186.12.peg.3241_org1 or 226186.12.peg.3359_org1 or 226186.12.peg.3360_org1 or 226186.12.peg.3407_org1 or 226186.12.peg.3577_org1 or 226186.12.peg.3714_org1 or 226186.12.peg.4112_org1 or 226186.12.peg.4218_org1 or 226186.12.peg.4219_org1 or 226186.12.peg.4223_org1 or 226186.12.peg.4227_org1 or 226186.12.peg.4248_org1 or 226186.12.peg.4312_org1 or 226186.12.peg.4748_org1 or 226186.12.peg.4765_org1

222. Beta-N-acetylhexosaminidase, mucin-type O-glycans, extracellular
   released mucin-type O-glycan No 29 + H2O => released mucin-type O-glycan No 24 + N-acetyl-D-glucosamine  (e org1)
   Genes: 226186.12.peg.191_org1 or 226186.12.peg.456_org1 or 226186.12.peg.459_org1 or 226186.12.peg.460_org1 or 226186.12.peg.507_org1 or 226186.12.peg.1068_org1 or 226186.12.peg.1659_org1 or 226186.12.peg.1665_org1 or 226186.12.peg.2501_org1 or 226186.12.peg.2517_org1 or 226186.12.peg.3240_org1 or 226186.12.peg.3657_org1 or 226186.12.peg.3930_org1 or 226186.12.peg.4413_org1 or 226186.12.peg.4472_org1 or 226186.12.peg.4761_org1

223. Alpha-L-fucosidase, mucin-type O-glycans, extracellular
   released mucin-type O-glycan No 24 + H2O => released mucin-type O-glycan No 73 + L-fucose  (e org1)
   Genes: 226186.12.peg.1663_org1 or 226186.12.peg.1891_org1 or 226186.12.peg.2256_org1 or 226186.12.peg.3020_org1 or 226186.12.peg.3725_org1 or 226186.12.peg.3861_org1 or 226186.12.peg.4021_org1 or 226186.12.peg.4203_org1 or 226186.12.peg.4792_org1

224. Alpha-L-fucosidase, mucin-type O-glycans, extracellular
   released mucin-type O-glycan No 29 + H2O => released mucin-type O-glycan No 72 + L-fucose  (e org1)
   Genes: 226186.12.peg.1663_org1 or 226186.12.peg.1891_org1 or 226186.12.peg.2256_org1 or 226186.12.peg.3020_org1 or 226186.12.peg.3725_org1 or 226186.12.peg.3861_org1 or 226186.12.peg.4021_org1 or 226186.12.peg.4203_org1 or 226186.12.peg.4792_org1

225. Beta-N-acetylhexosaminidase, mucin-type O-glycans, extracellular
   released mucin-type O-glycan No 72 + H2O => released mucin-type O-glycan No 73 + N-acetyl-D-glucosamine  (e org1)
   Genes: 226186.12.peg.191_org1 or 226186.12.peg.456_org1 or 226186.12.peg.459_org1 or 226186.12.peg.460_org1 or 226186.12.peg.507_org1 or 226186.12.peg.1068_org1 or 226186.12.peg.1659_org1 or 226186.12.peg.1665_org1 or 226186.12.peg.2501_org1 or 226186.12.peg.2517_org1 or 226186.12.peg.3240_org1 or 226186.12.peg.3657_org1 or 226186.12.peg.3930_org1 or 226186.12.peg.4413_org1 or 226186.12.peg.4472_org1 or 226186.12.peg.4761_org1

226. Alpha-L-fucosidase, mucin-type O-glycans, extracellular
   released mucin-type O-glycan No 84 + H2O => released mucin-type O-glycan No 109 + L-fucose  (e org1)
   Genes: 226186.12.peg.1663_org1 or 226186.12.peg.1891_org1 or 226186.12.peg.2256_org1 or 226186.12.peg.3020_org1 or 226186.12.peg.3725_org1 or 226186.12.peg.3861_org1 or 226186.12.peg.4021_org1 or 226186.12.peg.4203_org1 or 226186.12.peg.4792_org1

227. Beta-galactosidase, mucin-type O-glycans, extracellular
   released mucin-type O-glycan No 109 + H2O => released mucin-type O-glycan No 72 + D-Galactose  (e org1)
   Genes: 226186.12.peg.289_org1 or 226186.12.peg.461_org1 or 226186.12.peg.773_org1 or 226186.12.peg.1000_org1 or 226186.12.peg.1009_org1 or 226186.12.peg.1010_org1 or 226186.12.peg.1013_org1 or 226186.12.peg.1664_org1 or 226186.12.peg.1815_org1 or (226186.12.peg.2254_org1 and 226186.12.peg.2255_org1) or 226186.12.peg.2721_org1 or 226186.12.peg.2969_org1 or 226186.12.peg.3019_org1 or 226186.12.peg.3153_org1 or 226186.12.peg.3177_org1 or 226186.12.peg.3241_org1 or 226186.12.peg.3359_org1 or 226186.12.peg.3360_org1 or 226186.12.peg.3407_org1 or 226186.12.peg.3577_org1 or 226186.12.peg.3714_org1 or 226186.12.peg.4112_org1 or 226186.12.peg.4218_org1 or 226186.12.peg.4219_org1 or 226186.12.peg.4223_org1 or 226186.12.peg.4227_org1 or 226186.12.peg.4248_org1 or 226186.12.peg.4312_org1 or 226186.12.peg.4748_org1 or 226186.12.peg.4765_org1

228. Beta-N-acetylhexosaminidase, mucin-type O-glycans, extracellular
   released Core 4 + H2O => N-acetyl-D-glucosamine + Beta-1,3-N-acetylglucosamine-N-acetylgalactosamine  (e org1)
   Genes: 226186.12.peg.191_org1 or 226186.12.peg.456_org1 or 226186.12.peg.459_org1 or 226186.12.peg.460_org1 or 226186.12.peg.507_org1 or 226186.12.peg.1068_org1 or 226186.12.peg.1659_org1 or 226186.12.peg.1665_org1 or 226186.12.peg.2501_org1 or 226186.12.peg.2517_org1 or 226186.12.peg.3240_org1 or 226186.12.peg.3657_org1 or 226186.12.peg.3930_org1 or 226186.12.peg.4413_org1 or 226186.12.peg.4472_org1 or 226186.12.peg.4761_org1

229. Beta-N-acetylhexosaminidase, mucin-type O-glycans, extracellular
   Beta-1,3-N-acetylglucosamine-N-acetylgalactosamine + H2O => N-acetyl-D-galactosamine + N-acetyl-D-glucosamine  (e org1)
   Genes: 226186.12.peg.191_org1 or 226186.12.peg.456_org1 or 226186.12.peg.459_org1 or 226186.12.peg.460_org1 or 226186.12.peg.507_org1 or 226186.12.peg.1068_org1 or 226186.12.peg.1659_org1 or 226186.12.peg.1665_org1 or 226186.12.peg.2501_org1 or 226186.12.peg.2517_org1 or 226186.12.peg.3240_org1 or 226186.12.peg.3657_org1 or 226186.12.peg.3930_org1 or 226186.12.peg.4413_org1 or 226186.12.peg.4472_org1 or 226186.12.peg.4761_org1

230. Beta-N-acetylhexosaminidase, mucin-type O-glycans, extracellular
   released Core 4 + H2O => N-acetyl-D-glucosamine + Beta-1,6-N-acetylglucosamine-N-acetylgalactosamine  (e org1)
   Genes: 226186.12.peg.191_org1 or 226186.12.peg.456_org1 or 226186.12.peg.459_org1 or 226186.12.peg.460_org1 or 226186.12.peg.507_org1 or 226186.12.peg.1068_org1 or 226186.12.peg.1659_org1 or 226186.12.peg.1665_org1 or 226186.12.peg.2501_org1 or 226186.12.peg.2517_org1 or 226186.12.peg.3240_org1 or 226186.12.peg.3657_org1 or 226186.12.peg.3930_org1 or 226186.12.peg.4413_org1 or 226186.12.peg.4472_org1 or 226186.12.peg.4761_org1

231. Beta-N-acetylhexosaminidase, mucin-type O-glycans, extracellular
   Beta-1,3-N,N-diacetylgalactosamine + H2O => N-acetyl-D-galactosamine + N-acetyl-D-glucosamine  (e org1)
   Genes: 226186.12.peg.191_org1 or 226186.12.peg.456_org1 or 226186.12.peg.459_org1 or 226186.12.peg.460_org1 or 226186.12.peg.507_org1 or 226186.12.peg.1068_org1 or 226186.12.peg.1659_org1 or 226186.12.peg.1665_org1 or 226186.12.peg.2501_org1 or 226186.12.peg.2517_org1 or 226186.12.peg.3240_org1 or 226186.12.peg.3657_org1 or 226186.12.peg.3930_org1 or 226186.12.peg.4413_org1 or 226186.12.peg.4472_org1 or 226186.12.peg.4761_org1

232. Beta-N-acetylhexosaminidase, mucin-type O-glycans, extracellular
   released GlcNAc-alpha-1,4-Core 2 + H2O => N-acetyl-D-glucosamine + released GlcNAc-alpha-1,4-Core 1  (e org1)
   Genes: 226186.12.peg.191_org1 or 226186.12.peg.456_org1 or 226186.12.peg.459_org1 or 226186.12.peg.460_org1 or 226186.12.peg.507_org1 or 226186.12.peg.1068_org1 or 226186.12.peg.1659_org1 or 226186.12.peg.1665_org1 or 226186.12.peg.2501_org1 or 226186.12.peg.2517_org1 or 226186.12.peg.3240_org1 or 226186.12.peg.3657_org1 or 226186.12.peg.3930_org1 or 226186.12.peg.4413_org1 or 226186.12.peg.4472_org1 or 226186.12.peg.4761_org1

233. Alpha-N-acetylglucosaminidase, mucin-type O-glycans, extracellular
   released GlcNAc-alpha-1,4-Core 1 + H2O => N-acetyl-D-glucosamine + Beta-1,3-Galactose-N-acetylgalactosamine  (e org1)
   Genes: 226186.12.peg.437_org1 or 226186.12.peg.3649_org1 or 226186.12.peg.4436_org1

234. Alpha-L-fucosidase, mucin-type O-glycans, extracellular
   mucin-type O-glycan No 9 + H2O => mucin-type O-glycan No 103 + L-fucose  (e org1)
   Genes: 226186.12.peg.1663_org1 or 226186.12.peg.1891_org1 or 226186.12.peg.2256_org1 or 226186.12.peg.3020_org1 or 226186.12.peg.3725_org1 or 226186.12.peg.3861_org1 or 226186.12.peg.4021_org1 or 226186.12.peg.4203_org1 or 226186.12.peg.4792_org1

235. Sialidase, mucin-type O-glycans, extracellular
   mucin-type O-glycan No 103 + H2O => mucin-type O-glycan No 135 + N-acetylneuraminate  (e org1)
   Genes: 226186.12.peg.455_org1 or 226186.12.peg.2798_org1 or 226186.12.peg.3667_org1

236. Sialidase, mucin-type O-glycans, extracellular
   mucin-type O-glycan No 135 + H2O => mucin-type O-glycan No 19 + N-acetylneuraminate  (e org1)
   Genes: 226186.12.peg.455_org1 or 226186.12.peg.2798_org1 or 226186.12.peg.3667_org1

237. Sialidase, mucin-type O-glycans, extracellular
   mucin-type O-glycan No 103 + H2O => mucin-type O-glycan No 136 + N-acetylneuraminate  (e org1)
   Genes: 226186.12.peg.455_org1 or 226186.12.peg.2798_org1 or 226186.12.peg.3667_org1

238. Sialidase, mucin-type O-glycans, extracellular
   mucin-type O-glycan No 136 + H2O => mucin-type O-glycan No 19 + N-acetylneuraminate  (e org1)
   Genes: 226186.12.peg.455_org1 or 226186.12.peg.2798_org1 or 226186.12.peg.3667_org1

239. Alpha-L-fucosidase, mucin-type O-glycans, extracellular
   released mucin-type O-glycan No 33 + H2O => released mucin-type O-glycan No 75 + L-fucose  (e org1)
   Genes: 226186.12.peg.1663_org1 or 226186.12.peg.1891_org1 or 226186.12.peg.2256_org1 or 226186.12.peg.3020_org1 or 226186.12.peg.3725_org1 or 226186.12.peg.3861_org1 or 226186.12.peg.4021_org1 or 226186.12.peg.4203_org1 or 226186.12.peg.4792_org1

240. Beta-galactosidase, mucin-type O-glycans, extracellular
   released mucin-type O-glycan No 75 + H2O => released mucin-type O-glycan No 146 + D-Galactose  (e org1)
   Genes: 226186.12.peg.289_org1 or 226186.12.peg.461_org1 or 226186.12.peg.773_org1 or 226186.12.peg.1000_org1 or 226186.12.peg.1009_org1 or 226186.12.peg.1010_org1 or 226186.12.peg.1013_org1 or 226186.12.peg.1664_org1 or 226186.12.peg.1815_org1 or (226186.12.peg.2254_org1 and 226186.12.peg.2255_org1) or 226186.12.peg.2721_org1 or 226186.12.peg.2969_org1 or 226186.12.peg.3019_org1 or 226186.12.peg.3153_org1 or 226186.12.peg.3177_org1 or 226186.12.peg.3241_org1 or 226186.12.peg.3359_org1 or 226186.12.peg.3360_org1 or 226186.12.peg.3407_org1 or 226186.12.peg.3577_org1 or 226186.12.peg.3714_org1 or 226186.12.peg.4112_org1 or 226186.12.peg.4218_org1 or 226186.12.peg.4219_org1 or 226186.12.peg.4223_org1 or 226186.12.peg.4227_org1 or 226186.12.peg.4248_org1 or 226186.12.peg.4312_org1 or 226186.12.peg.4748_org1 or 226186.12.peg.4765_org1

241. Alpha-L-fucosidase, mucin-type O-glycans, extracellular
   released mucin-type O-glycan No 146 + H2O => released mucin-type O-glycan No 23 + L-fucose  (e org1)
   Genes: 226186.12.peg.1663_org1 or 226186.12.peg.1891_org1 or 226186.12.peg.2256_org1 or 226186.12.peg.3020_org1 or 226186.12.peg.3725_org1 or 226186.12.peg.3861_org1 or 226186.12.peg.4021_org1 or 226186.12.peg.4203_org1 or 226186.12.peg.4792_org1

242. Alpha-L-fucosidase, mucin-type O-glycans, extracellular
   released mucin-type O-glycan No 146 + H2O => released mucin-type O-glycan No 144 + L-fucose  (e org1)
   Genes: 226186.12.peg.1663_org1 or 226186.12.peg.1891_org1 or 226186.12.peg.2256_org1 or 226186.12.peg.3020_org1 or 226186.12.peg.3725_org1 or 226186.12.peg.3861_org1 or 226186.12.peg.4021_org1 or 226186.12.peg.4203_org1 or 226186.12.peg.4792_org1

243. Alpha-L-fucosidase, mucin-type O-glycans, extracellular
   released mucin-type O-glycan No 75 + H2O => released mucin-type O-glycan No 74 + L-fucose  (e org1)
   Genes: 226186.12.peg.1663_org1 or 226186.12.peg.1891_org1 or 226186.12.peg.2256_org1 or 226186.12.peg.3020_org1 or 226186.12.peg.3725_org1 or 226186.12.peg.3861_org1 or 226186.12.peg.4021_org1 or 226186.12.peg.4203_org1 or 226186.12.peg.4792_org1

244. Alpha-L-fucosidase, mucin-type O-glycans, extracellular
   released mucin-type O-glycan No 75 + H2O => released mucin-type O-glycan No 25 + L-fucose  (e org1)
   Genes: 226186.12.peg.1663_org1 or 226186.12.peg.1891_org1 or 226186.12.peg.2256_org1 or 226186.12.peg.3020_org1 or 226186.12.peg.3725_org1 or 226186.12.peg.3861_org1 or 226186.12.peg.4021_org1 or 226186.12.peg.4203_org1 or 226186.12.peg.4792_org1

245. Beta-galactosidase, mucin-type O-glycans, extracellular
   released mucin-type O-glycan No 25 + H2O => released mucin-type O-glycan No 23 + D-Galactose  (e org1)
   Genes: 226186.12.peg.289_org1 or 226186.12.peg.461_org1 or 226186.12.peg.773_org1 or 226186.12.peg.1000_org1 or 226186.12.peg.1009_org1 or 226186.12.peg.1010_org1 or 226186.12.peg.1013_org1 or 226186.12.peg.1664_org1 or 226186.12.peg.1815_org1 or (226186.12.peg.2254_org1 and 226186.12.peg.2255_org1) or 226186.12.peg.2721_org1 or 226186.12.peg.2969_org1 or 226186.12.peg.3019_org1 or 226186.12.peg.3153_org1 or 226186.12.peg.3177_org1 or 226186.12.peg.3241_org1 or 226186.12.peg.3359_org1 or 226186.12.peg.3360_org1 or 226186.12.peg.3407_org1 or 226186.12.peg.3577_org1 or 226186.12.peg.3714_org1 or 226186.12.peg.4112_org1 or 226186.12.peg.4218_org1 or 226186.12.peg.4219_org1 or 226186.12.peg.4223_org1 or 226186.12.peg.4227_org1 or 226186.12.peg.4248_org1 or 226186.12.peg.4312_org1 or 226186.12.peg.4748_org1 or 226186.12.peg.4765_org1

246. Alpha-L-fucosidase, mucin-type O-glycans, extracellular
   released mucin-type O-glycan No 25 + H2O => released mucin-type O-glycan No 77 + L-fucose  (e org1)
   Genes: 226186.12.peg.1663_org1 or 226186.12.peg.1891_org1 or 226186.12.peg.2256_org1 or 226186.12.peg.3020_org1 or 226186.12.peg.3725_org1 or 226186.12.peg.3861_org1 or 226186.12.peg.4021_org1 or 226186.12.peg.4203_org1 or 226186.12.peg.4792_org1

247. Beta-galactosidase, mucin-type O-glycans, extracellular
   released mucin-type O-glycan No 77 + H2O => released Core 2 + D-Galactose  (e org1)
   Genes: 226186.12.peg.289_org1 or 226186.12.peg.461_org1 or 226186.12.peg.773_org1 or 226186.12.peg.1000_org1 or 226186.12.peg.1009_org1 or 226186.12.peg.1010_org1 or 226186.12.peg.1013_org1 or 226186.12.peg.1664_org1 or 226186.12.peg.1815_org1 or (226186.12.peg.2254_org1 and 226186.12.peg.2255_org1) or 226186.12.peg.2721_org1 or 226186.12.peg.2969_org1 or 226186.12.peg.3019_org1 or 226186.12.peg.3153_org1 or 226186.12.peg.3177_org1 or 226186.12.peg.3241_org1 or 226186.12.peg.3359_org1 or 226186.12.peg.3360_org1 or 226186.12.peg.3407_org1 or 226186.12.peg.3577_org1 or 226186.12.peg.3714_org1 or 226186.12.peg.4112_org1 or 226186.12.peg.4218_org1 or 226186.12.peg.4219_org1 or 226186.12.peg.4223_org1 or 226186.12.peg.4227_org1 or 226186.12.peg.4248_org1 or 226186.12.peg.4312_org1 or 226186.12.peg.4748_org1 or 226186.12.peg.4765_org1

248. Beta-galactosidase, mucin-type O-glycans, extracellular
   released mucin-type O-glycan No 77 + H2O => released mucin-type O-glycan No 148 + D-Galactose  (e org1)
   Genes: 226186.12.peg.289_org1 or 226186.12.peg.461_org1 or 226186.12.peg.773_org1 or 226186.12.peg.1000_org1 or 226186.12.peg.1009_org1 or 226186.12.peg.1010_org1 or 226186.12.peg.1013_org1 or 226186.12.peg.1664_org1 or 226186.12.peg.1815_org1 or (226186.12.peg.2254_org1 and 226186.12.peg.2255_org1) or 226186.12.peg.2721_org1 or 226186.12.peg.2969_org1 or 226186.12.peg.3019_org1 or 226186.12.peg.3153_org1 or 226186.12.peg.3177_org1 or 226186.12.peg.3241_org1 or 226186.12.peg.3359_org1 or 226186.12.peg.3360_org1 or 226186.12.peg.3407_org1 or 226186.12.peg.3577_org1 or 226186.12.peg.3714_org1 or 226186.12.peg.4112_org1 or 226186.12.peg.4218_org1 or 226186.12.peg.4219_org1 or 226186.12.peg.4223_org1 or 226186.12.peg.4227_org1 or 226186.12.peg.4248_org1 or 226186.12.peg.4312_org1 or 226186.12.peg.4748_org1 or 226186.12.peg.4765_org1

Subsystem: Mucin O-glycan degradation